Yersinia pestis Pestoides F SEED model (ModelSEED/ProjectNotebooks): Exchange and demand reactions
Organism: Yersinia pestis Pestoides F
135 reactions.

Boundary reactions, extracellular, both ways: Urea; Thiamin; Deoxyinosine; HYXN; L-Phenylalanine; Maltose; H2O; ala-L-glu-L; Deoxyuridine; Gly-Cys; Myristic acid; gly-pro-L; D-Serine; PAN; MOPS; Cytidine; Thyminose; L-Glutamate; Gly-Phe; D-Ribose; Uracil; ethanesulfonate; L-Aspartate; Galactose; Ornithine; Gly-Tyr; Phosphate; Glycerol; D-Methionine; Fe2+; Mn2+; D-Mannose; L-Histidine; L-Serine; D-Mannitol; Citrate; H+; Arsenite; Xylose; L-Proline; Glycine; Cu2+; methanesulfonate; Cd2+; L-Arginine; Molybdate; Hg2+; Cbl; Isethionate; Ala-His; Spermidine; Cl-; Adenosine; gly-glu-L; Maltohexaose; Deoxyguanosine; Formate; gly-asn-L; fe3; (S)(+)-Allantoin_C4H6N4O3; Nitrate; L-Glutamine; L-Rhamnose; L-Cysteate; Phenylpropanoate; L-Methionine S-oxide; Uridine; met-L-ala-L; Na+; H2S2O3; L-Isoleucine; L-Tyrosine; Thymidine; Choline; Deoxycytidine; Ca2+; Vitamin B12r; D-Glucose; gly-asp-L; Fumarate; Glucuronate; L-Methionine; Sulfate; D-Alanine; Succinate; D-Fructose; Amylotriose; Ferrichrome; Vitamin B12; L-Valine; L-Tryptophan; NH3; L-Lysine; Cytosine; Ni2+; Gly-Met; Mg; ala-L-Thr-L; ocdca; Taurine; Zn2+; Gly-Leu; Co2+; Gly-Gln; L-Leucine; Deoxyadenosine; Ala-Leu; butanesulfonate; Nicotinamide ribonucleotide; O2; Palmitate; CO2; Sulfoacetate; L-alanylglycine; K+; Arsenate; L-methionine R-oxide; D-Galacturonate; Glycerol-3-phosphate; LACT; BET; Fe(III)dicitrate; GLCN; ala-L-asp-L; TRHL; L-Malate; L-Arabinose; N-Acetyl-D-glucosamine; Putrescine; Inosine; Pb; Cys-Gly; Ala-Gln; hexanesulfonate.

Boundary reactions, cytosol, both ways: Biomass.